# Cardiolipin Biosynthesis CL(8:0/15:0/i-15:0/18:2(9Z,11Z)) (PW233598)

Organism: Homo sapiens
Category: Metabolic

## Summary
Cardiolipin (CL) is an important component of the inner mitochondrial membrane where it constitutes about 20% of the total lipid composition. It is essential for the optimal function of numerous enzymes that are involved in mitochondrial energy metabolism (Wikipedia). Cardiolipin biosynthesis occurs mainly in the mitochondria, but there also exists an alternative synthesis route for CDP-diacylglycerol that takes place in the endoplasmic reticulum. This second route may supplement this pathway. All membrane-localized enzymes are coloured dark green in the image. First, dihydroxyacetone phosphate (or glycerone phosphate) from glycolysis is used by the cytosolic enzyme glycerol-3-phosphate dehydrogenase [NAD(+)] to synthesize sn-glycerol 3-phosphate. Second, the mitochondrial outer membrane enzyme glycerol-3-phosphate acyltransferase esterifies an acyl-group to the sn-1 position of sn-glycerol 3-phosphate to form 1-acyl-sn-glycerol 3-phosphate (lysophosphatidic acid or LPA). Third, the enzyme 1-acyl-sn-glycerol-3-phosphate acyltransferase converts LPA into phosphatidic acid (PA or 1,2-diacyl-sn-glycerol 3-phosphate) by esterifying an acyl-group to the sn-2 position of the glycerol backbone. PA is then transferred to the inner mitochondrial membrane to continue cardiolipin synthesis. Fourth, magnesium-dependent phosphatidate cytidylyltransferase catalyzes the conversion of PA into CDP-diacylglycerol. Fifth, CDP-diacylglycerol--glycerol-3-phosphate 3-phosphatidyltransferase synthesizes phosphatidylglycerophosphate (PGP). Sixth, phosphatidylglycerophosphatase and protein-tyrosine phosphatase dephosphorylates PGP to form phosphatidylglycerol (PG). Last, cardiolipin synthase catalyzes the synthesis of cardiolipin by transferring a phosphatidyl group from a second CDP-diacylglycerol to PG. It requires a divalent metal cation cofactor.

## Proteins
Glycerol-3-phosphate dehydrogenase [NAD(+)], cytoplasmic (GPD1, P21695); 1-Acyl-sn-glycerol-3-phosphate acyltransferase epsilon (AGPAT5, Q9NUQ2); Phosphatidate cytidylyltransferase 2 (CDS2, O95674); CDP-diacylglycerol--glycerol-3-phosphate 3-phosphatidyltransferase, mitochondrial (PGS1, Q32NB8); Phosphatidylglycerophosphatase and protein-tyrosine phosphatase 1 (PTPMT1, Q8WUK0); Cardiolipin synthase (CRLS1, Q9UJA2); Glycerol-3-phosphate acyltransferase

## Genes in the diagram
GPAM

## Metabolites
CDP-DG(i-15:0/18:2(9Z,11Z)); Coenzyme A; Cytidine monophosphate; Cytidine triphosphate; Dihydroxyacetone phosphate; Glycerol 3-phosphate; Hydrogen Ion; LysoPA(8:0/0:0); NAD; NADH; Octanoyl-CoA; PA(8:0/15:0); Pentadecanoyl-CoA; PG(16:0/16:0); Phosphate; Pyrophosphate; Water

## Reactions among these elements
1. Dihydroxyacetone phosphate + NADH => Glycerol 3-phosphate + NAD; catalyst: Glycerol-3-phosphate dehydrogenase [NAD(+)], cytoplasmic (GPD1)
2. Octanoyl-CoA + Glycerol 3-phosphate => Coenzyme A + LysoPA(8:0/0:0); catalyst: Glycerol-3-phosphate acyltransferase (GPAM)
3. LysoPA(8:0/0:0) + Pentadecanoyl-CoA => Coenzyme A + PA(8:0/15:0); catalyst: 1-Acyl-sn-glycerol-3-phosphate acyltransferase epsilon

## References
PMID 16678169, PMID 21173190, PMID 22409430, PMID 16460752